bin24.mdl (vicru93/Community-scale-metabolic-modelling-in-AD): Transport, Outer Membrane Porin
Organism: an organism or community that the file does not name
5 reactions and 4 genes.
The model file names no subsystems; reactions are grouped by the subsystem or pathway that their identifiers have in BiGG, VMH, KEGG or MetaCyc, so a group may be only a fragment of its pathway.

- Fe2+ [cytosol] <-> Fe2+ [extracellular space]. iron (II) transport via diffusion (extracellular to periplasm), encoded by bin24_SPAdes_re-assembly_contigs.fa_assembly.RAST.CDS.841_mRNA and bin24_SPAdes_re-assembly_contigs.fa_assembly.RAST.CDS.841.
- Co2+ [cytosol] <-> Co2+ [extracellular space]. cobalt (Co+2) transport via diffusion (extracellular to periplasm), encoded by bin24_SPAdes_re-assembly_contigs.fa_assembly.RAST.CDS.185 and bin24_SPAdes_re-assembly_contigs.fa_assembly.RAST.CDS.185_mRNA.
- CO2 [extracellular space] <-> CO2 [cytosol]. CO2 transporter via diffusion, no gene assigned.
- H2 [cytosol] <-> H2 [extracellular space]. hydrogen transport via diffusion (extracellular to periplasm), no gene assigned.
- H2S2O3 [cytosol] <-> H2S2O3 [extracellular space]. thiosulfate transport via diffusion (extracellular to periplasm), no gene assigned.

Genes: bin24_SPAdes_re-assembly_contigs.fa_assembly.RAST.CDS.841_mRNA, bin24_SPAdes_re-assembly_contigs.fa_assembly.RAST.CDS.841, bin24_SPAdes_re-assembly_contigs.fa_assembly.RAST.CDS.185, bin24_SPAdes_re-assembly_contigs.fa_assembly.RAST.CDS.185_mRNA